One subsystem of Gut microbiome atlas model msp_0025, a genome-scale metabolic model of Akkermansia muciniphila (metagenomic species pangenome msp_0025): 5 reactions.
The model file names no subsystems; reactions are grouped by the subsystem or pathway that their identifiers have in BiGG, VMH, KEGG or MetaCyc, so a group may be only a fragment of its pathway.

1. ATP:D-fructose-6-phosphate 1-phosphotransferase, EC 2.7.1.11
   ATP + D-fructose-6-phosphate => ADP + D-fructose-1,6-bisphosphate  (cytosol)

2. D-Fructose-1,6-bisphosphate D-glyceraldehyde-3-phosphate-lyase, EC 4.1.2.13
   D-fructose-1,6-bisphosphate <=> Glycerone-phosphate + Glyceraldehyde3-phosphate  (cytosol)

3. Hydrogen:(acceptor) oxidoreductase, EC 1.12.98.1
   Coenzyme F420 + H2 => Reduced coenzyme F420  (cytosol)

4. rxn07849, EC 1.2.99.5
   H2O + Formylmethanofuran <=> Formate + Methanofuran  (cytosol)

5. methanol:ferricytochrome-c oxidoreductase, EC 1.1.99.8
   2 Cytochrome c3+ + Methanol => Formaldehyde + 2 H+ + 2 Cytochrome c2+  (cytosol)

Subsystem: Methane metabolism